AGORA2 Porphyromonadaceae nov ERR2221378: Inositol phosphate metabolism
Organism: Porphyromonadaceae nov ERR2221378
3 reactions and 1 gene.
Reactions are grouped by the subsystem they have in other AGORA2 strains.

reaction | equation | compartment | EC | gene rule | PMID
Myo-Inositol 1-Phosphatase | H2O + 1D-myo-inositol 1-phosphate(2-) -> myo-inositol + phosphate | cytoplasm | 3.1.3.25 | ERR2221378.contigs.RAST.CDS.1477 | -
Myo-Inositol 3-Phosphatase | H2O + 1D-myo-inositol 3-phosphate(2-) -> myo-inositol + phosphate | cytoplasm | 3.1.3.25 | ERR2221378.contigs.RAST.CDS.1477 | -
Myo-Inositol 4-Phosphatase | H2O + 1D-myo-inositol 4-phosphate(2-) -> myo-inositol + phosphate | cytoplasm | 3.1.3.25 | ERR2221378.contigs.RAST.CDS.1477 | -